One subsystem of AGORA2 Escherichia coli KTE48, a genome-scale metabolic model of Escherichia coli KTE48, version 2.01: 205 reactions and 74 genes (part 1 of 2).

1. 2-Acyl-1-(1-alkenyl)-sn-glycero-3-phosphate hydrolase
   2-Acyl-1-(1-Alkenyl)-Sn-Glycero-3-Phosphate + Water <-> 1-Alkenyl-2-acylglycerol + 2 proton + hydrogenphosphate  (cytosol)
   Genes: WP_001307855.1

2. CDPcholine:1-alkenyl-2-acylglycerol cholinephosphotransferase
   1-Alkenyl-2-acylglycerol + CDPcholine <-> Choline plasmalogen + CMP + proton  (cytosol)
   Genes: WP_001297350.1

3. Acetyl-CoA:1-alkyl-sn-glycero-3-phosphate 2-O-acetyltransferase
   1-alkyl-sn-glycerol 3-phosphate(1-) + Acetyl-CoA + proton <-> 2-Acetyl-1-alkyl-sn-glycero-3-phosphate + Coenzyme A  (cytosol)
   Genes: A1S5_RS10295 or WP_000989414.1

4. 14-methyl-hexa-decanoyl-ACP[acyl-carrier-protein] transferase, EC 2.3.1.180
   14-methyl-hexa-decanoyl-ACP + Coenzyme A <-> acyl carrier protein + fa12coa,Anteiso-C17:0 CoA Anteisoheptadecanoyl-CoA  (cytosol)
   Genes: A1S5_RS13410

5. 2-methylbutanoyl-CoA[acyl-carrier-protein] transferase, EC 2.3.1.180
   2-methylbutanoyl-CoA(4-) + acyl carrier protein <-> 2-methylbutanoyl-ACP,2-methylbutyryl-ACP + Coenzyme A  (cytosol)
   Genes: A1S5_RS13410

6. 12-methyl-tetra-decanoyl-ACP[acyl-carrier-protein] transferase, EC 2.3.1.180
   12-methyl-tetra-decanoyl-ACP + Coenzyme A <-> acyl carrier protein + fa4coa,Anteiso-C15:0 CoA Anteisopentadecanoyl-CoA  (cytosol)
   Genes: A1S5_RS13410

7. 2-methylpropionyl-CoA[acyl-carrier-protein] transferase, EC 2.3.1.180
   acyl carrier protein + isobutyryl-CoA(4-) <-> 2-methylpropionyl-ACP,isobutyryl-ACP + Coenzyme A  (cytosol)
   Genes: A1S5_RS13410

8. 14-methyl-pentadecanoyl-ACP[acyl-carrier-protein] transferase, EC 2.3.1.180
   14-methyl-pentadecanoyl-ACP + Coenzyme A <-> acyl carrier protein + fa6coa,Iso-C16:0 CoA Isohexadecanoyl-CoA  (cytosol)
   Genes: A1S5_RS13410

9. 15-methyl-hexa-decanoyl-ACP[acyl-carrier-protein] transferase, EC 2.3.1.180
   15-methyl-hexa-decanoyl-ACP + Coenzyme A <-> acyl carrier protein + fa11coa, Iso-C17:0 CoA Isoheptadecanoyl-CoA  (cytosol)
   Genes: A1S5_RS13410

10. 13-methyl-tetra-decanoyl-ACP[acyl-carrier-protein] transferase, EC 2.3.1.180
   13-methyl-tetra-decanoyl-ACP + Coenzyme A <-> acyl carrier protein + fa3coa,Iso-C15:0 CoA Isopentadecanoyl-CoA  (cytosol)
   Genes: A1S5_RS13410

11. 12-methyl-tridecanoyl-ACP[acyl-carrier-protein] transferase, EC 2.3.1.180
   12-methyl-tridecanoyl-ACP + Coenzyme A <-> acyl carrier protein + fa1coa,Iso-C14:0 CoA Isotetradecanoyl-CoA  (cytosol)
   Genes: A1S5_RS13410

12. 3-methylbutanoyl-CoA[acyl-carrier-protein] transferase, EC 2.3.1.180
   acyl carrier protein + Isovaleryl-CoA <-> 3-methylbutanoyl-ACP,isovaleryl-ACP + Coenzyme A  (cytosol)
   Genes: A1S5_RS13410

13. hexadecanoyl-ACP[acyl-carrier-protein] transferase, EC 2.3.1.180
   Coenzyme A + Palmitoyl-ACP (n-C16:0ACP) <-> acyl carrier protein + Palmitoyl-CoA (n-C16:0CoA)  (cytosol)
   Genes: A1S5_RS13410

14. stearyl-ACP[acyl-carrier-protein] transferase, EC 2.3.1.180
   Coenzyme A + Octadecanoyl-ACP (n-C18:0ACP) <-> acyl carrier protein + Stearoyl-CoA (n-C18:0CoA)  (cytosol)
   Genes: A1S5_RS13410

15. tetradecanoyl-ACP[acyl-carrier-protein] transferase, EC 2.3.1.180
   Coenzyme A + Myristoyl-ACP (n-C14:0ACP) <-> acyl carrier protein + Tetradecanoyl-CoA (n-C14:0CoA)  (cytosol)
   Genes: A1S5_RS13410

16. myristoyl-1-acylglycerol-3-phosphate O-acyltransferase, EC 2.3.1.51
   1-tetradecanoyl-sn-glycerol 3-phosphate + Tetradecanoyl-CoA (n-C14:0CoA) -> Coenzyme A + 1,2-ditetradecanoyl-sn-glycerol 3-phosphate  (cytosol)
   Genes: A1S5_RS03935 or WP_000965703.1

17. CDP-diacylglycerol synthetase (n-C14:0), EC 2.7.7.41
   CTP + proton + 1,2-ditetradecanoyl-sn-glycerol 3-phosphate -> CDP-1,2-ditetradecanoylglycerol + Diphosphate  (cytosol)
   Genes: A1S5_RS18320 or A1S5_RS00580 or A1S5_RS11860 or WP_000922446.1

18. CDP-Diacylglycerol pyrophostatase (n-C14:0), EC 3.6.1.26
   CDP-1,2-ditetradecanoylglycerol + Water -> CMP + 2 proton + 1,2-ditetradecanoyl-sn-glycerol 3-phosphate  (cytosol)
   Genes: A1S5_RS21460 or WP_000708998.1

19. Phosphatidylglycerol synthase (n-C14:0), EC 2.7.8.5
   CDP-1,2-ditetradecanoylglycerol + Glycerol 3-phosphate -> CMP + proton + Phosphatidylglycerophosphate (ditetradecanoyl, n-C14:0)  (cytosol)
   Genes: A1S5_RS11865 or A1S5_RS00585 or A1S5_RS09485 or WP_001160187.1

20. phosphatidylglycerol phosphate phosphatase (n-C14:0), EC 3.1.3.27
   Water + Phosphatidylglycerophosphate (ditetradecanoyl, n-C14:0) -> Phosphatidylglycerol (ditetradecanoyl, n-C14:0) + hydrogenphosphate  (cytosol)
   Genes: (WP_000154049.1 or A1S5_RS17105) or (A1S5_RS12605 or WP_001256538.1)

21. myristoyl-cardiolipin synthase, EC 2.7.8.-
   2 Phosphatidylglycerol (ditetradecanoyl, n-C14:0) <-> cardiolipin (tetratetradecanoyl, n-C14:0) + Glycerol  (cytosol)
   Genes: A1S5_RS12750 or A1S5_RS15115

22. palmitoyl-cardiolipin synthase, EC 2.7.8.-
   2 Phosphatidylglycerol (dihexadecanoyl, n-C16:0) <-> cardiolipin (tetrahexadecanoyl, n-C16:0) + Glycerol  (cytosol)
   Genes: A1S5_RS12750 or A1S5_RS15115

23. stearoyl-cardiolipin synthase, EC 2.7.8.-
   2 Phosphatidylglycerol (dioctadecanoyl, n-C18:0) <-> cardiolipin (tetraoctadecanoyl, n-C18:0) + Glycerol  (cytosol)
   Genes: A1S5_RS12750 or A1S5_RS15115

24. anteisopentadecanoyl-cardiolipin synthase, EC 2.7.8.-
   2 Phosphatidylglycerol (12-methyl-tetradecanoyl, anteiso-C15) <-> cardiolipin (12-methyl-tetradecanoyl, anteiso-C15) + Glycerol  (cytosol)
   Genes: A1S5_RS12750 or A1S5_RS15115

25. anteisoheptadecanoyl-cardiolipin synthase, EC 2.7.8.-
   2 Phosphatidylglycerol (14-methyl-hexadecanoyl, anteiso-C17) <-> cardiolipin (14-methyl-hexadecanoyl, anteiso-C17) + Glycerol  (cytosol)
   Genes: A1S5_RS12750 or A1S5_RS15115

26. isotetradecanoyl-cardiolipin synthase, EC 2.7.8.-
   2 Phosphatidylglycerol (12-methyltridecanoyl, iso-C14) <-> cardiolipin (12-methyl-tridecanoyl, iso-C14) + Glycerol  (cytosol)
   Genes: A1S5_RS12750 or A1S5_RS15115

27. isopentadecanoyl-cardiolipin synthase, EC 2.7.8.-
   2 Phosphatidylglycerol (13-methyltetradecanoyl, iso-C15) <-> cardiolipin (13-methyl-tetradecanoyl, iso-C15) + Glycerol  (cytosol)
   Genes: A1S5_RS15115 or A1S5_RS12750

28. isohexadecanoyl-cardiolipin synthase, EC 2.7.8.-
   2 Phosphatidylglycerol (14-methylpentadecanoyl, iso-C16) <-> cardiolipin (14-methyl-pentadecanoyl, iso-C16) + Glycerol  (cytosol)
   Genes: A1S5_RS15115 or A1S5_RS12750

29. isoheptadecanoyl-cardiolipin synthase, EC 2.7.8.-
   2 Phosphatidylglycerol (15-methyl-hexadecanoyl, iso-C17) <-> cardiolipin (15-methyl-hexadecanoyl, iso-C17) + Glycerol  (cytosol)
   Genes: A1S5_RS12750 or A1S5_RS15115

30. Glycerol dehydrogenase, EC 1.1.1.6
   Glycerol + Nicotinamide adenine dinucleotide -> glycerone + proton + Nicotinamide adenine dinucleotide - reduced  (cytosol)
   Genes: (WP_000349589.1 or A1S5_RS15980 or A1S5_RS21325) or (WP_000349589.1 or A1S5_RS15980 or A1S5_RS21325)

31. Glycerol Kinase, EC 2.7.1.30
   ATP + Glycerol -> ADP + Glycerol 3-phosphate + proton  (cytosol)
   Genes: WP_000136788.1 or A1S5_RS21420

32. glycerol-3-phosphate acyltransferase (C12:0), EC 2.3.1.15
   Dodecanoyl-ACP (n-C12:0ACP) + Glycerol 3-phosphate -> 1-acyl-sn-glycerol 3-phosphate(2-) + acyl carrier protein  (cytosol)
   Genes: (A1S5_RS20825 or WP_001272796.1) or (A1S5_RS03760 and A1S5_RS13420)

33. 1-tetradecanoyl-sn-glycerol 3-phosphate O-acyltransferase (n-C12:0), EC 2.3.1.51
   1-acyl-sn-glycerol 3-phosphate(2-) + Dodecanoyl-ACP (n-C12:0ACP) -> acyl carrier protein + 1,2-didodecanoyl-sn-glycerol 3-phosphate  (cytosol)
   Genes: A1S5_RS03935 or WP_000965703.1

34. CDP-diacylglycerol synthetase (n-C12:0), EC 2.7.7.41
   CTP + proton + 1,2-didodecanoyl-sn-glycerol 3-phosphate -> CDP-1,2-didodecanoylglycerol + Diphosphate  (cytosol)
   Genes: WP_000922446.1 or A1S5_RS11860 or A1S5_RS00580 or A1S5_RS18320

35. CDP-Diacylglycerol pyrophostatase (n-C12:0), EC 3.6.1.26
   CDP-1,2-didodecanoylglycerol + Water -> CMP + 2 proton + 1,2-didodecanoyl-sn-glycerol 3-phosphate  (cytosol)
   Genes: A1S5_RS21460 or WP_000708998.1

36. Phosphatidylglycerol synthase (n-C12:0), EC 2.7.8.5
   CDP-1,2-didodecanoylglycerol + Glycerol 3-phosphate -> CMP + proton + Phosphatidylglycerophosphate (didodecanoyl, n-C12:0)  (cytosol)
   Genes: WP_001160187.1 or A1S5_RS09485 or A1S5_RS00585 or A1S5_RS11865

37. phosphatidylglycerol phosphate phosphatase (n-C14:0), EC 3.1.3.27
   Water + Phosphatidylglycerophosphate (didodecanoyl, n-C12:0) -> Phosphatidylglycerol (didodecanoyl, n-C12:0) + hydrogenphosphate  (cytosol)
   Genes: (A1S5_RS17105 or WP_000154049.1) or (WP_001256538.1 or A1S5_RS12605)

38. Phosphatidylserine syntase (n-C12:0), EC 2.7.8.8
   CDP-1,2-didodecanoylglycerol + L-serine -> CMP + proton + phosphatidylserine (didodecanoyl, n-C12:0)  (cytosol)
   Genes: A1S5_RS06060

39. Phosphatidylserine decarboxylase (n-C12:0), EC 4.1.1.65
   proton + phosphatidylserine (didodecanoyl, n-C12:0) -> Carbon dioxide + phosphatidylethanolamine (didodecanoyl, n-C12:0)  (cytosol)
   Genes: A1S5_RS20240

40. Lysophospholipase L1 (2-acylglycerophosphotidate, n-C12:0), EC 3.1.1.5
   1-acyl-sn-glycerol 3-phosphate(2-) + Water -> laurate + Glycerol 3-phosphate + proton  (cytosol)
   Genes: WP_000487654.1 or A1S5_RS22120

41. glycerol-3-phosphate acyltransferase (C14:0), EC 2.3.1.15
   Glycerol 3-phosphate + Myristoyl-ACP (n-C14:0ACP) -> 1-tetradecanoyl-sn-glycerol 3-phosphate + acyl carrier protein  (cytosol)
   Genes: (WP_001272796.1 or A1S5_RS20825) or (A1S5_RS03760 and A1S5_RS13420)

42. 1-tetradecanoyl-sn-glycerol 3-phosphate O-acyltransferase (n-C14:0), EC 2.3.1.51
   1-tetradecanoyl-sn-glycerol 3-phosphate + Myristoyl-ACP (n-C14:0ACP) -> acyl carrier protein + 1,2-ditetradecanoyl-sn-glycerol 3-phosphate  (cytosol)
   Genes: WP_000965703.1 or A1S5_RS03935

43. Lysophospholipase L1 (2-acylglycerophosphotidate, n-C14:0), EC 3.1.1.5
   1-tetradecanoyl-sn-glycerol 3-phosphate + Water -> Glycerol 3-phosphate + proton + tetradecanoate (n-C14:0)  (cytosol)
   Genes: WP_000487654.1 or A1S5_RS22120

44. glycerol-3-phosphate acyltransferase (C14:1), EC 2.3.1.15
   Glycerol 3-phosphate + cis-tetradec-7-enoyl-[acyl-carrier protein] (n-C14:1) -> 1-tetradec-7-enoyl-sn-glycerol 3-phosphate + acyl carrier protein  (cytosol)
   Genes: (A1S5_RS20825 or WP_001272796.1) or (A1S5_RS03760 and A1S5_RS13420)

45. 1-tetradec-7-enoyl-sn-glycerol 3-phosphate O-acyltransferase (n-C14:1), EC 2.3.1.51
   1-tetradec-7-enoyl-sn-glycerol 3-phosphate + cis-tetradec-7-enoyl-[acyl-carrier protein] (n-C14:1) -> acyl carrier protein + 1,2-ditetradec-7-enoyl-sn-glycerol 3-phosphate  (cytosol)
   Genes: A1S5_RS03935 or WP_000965703.1

46. CDP-diacylglycerol synthetase (n-C14:1), EC 2.7.7.41
   CTP + proton + 1,2-ditetradec-7-enoyl-sn-glycerol 3-phosphate -> CDP-1,2-ditetradec-7-enoylglycerol + Diphosphate  (cytosol)
   Genes: A1S5_RS18320 or A1S5_RS00580 or A1S5_RS11860 or WP_000922446.1

47. CDP-Diacylglycerol pyrophostatase (n-C14:1), EC 3.6.1.26
   CDP-1,2-ditetradec-7-enoylglycerol + Water -> CMP + 2 proton + 1,2-ditetradec-7-enoyl-sn-glycerol 3-phosphate  (cytosol)
   Genes: A1S5_RS21460 or WP_000708998.1

48. Phosphatidylglycerol synthase (n-C14:1), EC 2.7.8.5
   CDP-1,2-ditetradec-7-enoylglycerol + Glycerol 3-phosphate -> CMP + proton + Phosphatidylglycerophosphate (ditetradec-7-enoyl, n-C14:1)  (cytosol)
   Genes: WP_001160187.1 or A1S5_RS09485 or A1S5_RS00585 or A1S5_RS11865

49. phosphatidylglycerol phosphate phosphatase (n-C14:1), EC 3.1.3.27
   Water + Phosphatidylglycerophosphate (ditetradec-7-enoyl, n-C14:1) -> Phosphatidylglycerol (ditetradec-7-enoyl, n-C14:1) + hydrogenphosphate  (cytosol)
   Genes: (A1S5_RS17105 or WP_000154049.1) or (WP_001256538.1 or A1S5_RS12605)

50. Phosphatidylserine syntase (n-C14:1), EC 2.7.8.8
   CDP-1,2-ditetradec-7-enoylglycerol + L-serine -> CMP + proton + phosphatidylserine (ditetradec-7-enoyl, n-C14:1)  (cytosol)
   Genes: A1S5_RS06060

51. Phosphatidylserine decarboxylase (n-C14:1), EC 4.1.1.65
   proton + phosphatidylserine (ditetradec-7-enoyl, n-C14:1) -> Carbon dioxide + phosphatidylethanolamine (ditetradec-7-enoyl, n-C14:1)  (cytosol)
   Genes: A1S5_RS20240

52. Lysophospholipase L1 (2-acylglycerophosphotidate, n-C14:1), EC 3.1.1.5
   1-tetradec-7-enoyl-sn-glycerol 3-phosphate + Water -> Glycerol 3-phosphate + proton + tetradecenoate (n-C14:1)  (cytosol)
   Genes: A1S5_RS22120 or WP_000487654.1

53. glycerol-3-phosphate acyltransferase (C16:0), EC 2.3.1.15
   Glycerol 3-phosphate + Palmitoyl-ACP (n-C16:0ACP) -> 1-hexadecanoyl-sn-glycerol 3-phosphate + acyl carrier protein  (cytosol)
   Genes: (WP_001272796.1 or A1S5_RS20825) or (A1S5_RS13420 and A1S5_RS03760)

54. palmitoyl-1-acylglycerol-3-phosphate O-acyltransferase, EC 2.3.1.51
   1-hexadecanoyl-sn-glycerol 3-phosphate + Palmitoyl-CoA (n-C16:0CoA) -> Coenzyme A + 1,2-dihexadecanoyl-sn-glycerol 3-phosphate  (cytosol)
   Genes: A1S5_RS03935 or WP_000965703.1

55. CDP-diacylglycerol synthetase (n-C16:0), EC 2.7.7.41
   CTP + proton + 1,2-dihexadecanoyl-sn-glycerol 3-phosphate -> CDP-1,2-dihexadecanoylglycerol + Diphosphate  (cytosol)
   Genes: WP_000922446.1 or A1S5_RS11860 or A1S5_RS00580 or A1S5_RS18320

56. CDP-Diacylglycerol pyrophostatase (n-C16:0), EC 3.6.1.26
   CDP-1,2-dihexadecanoylglycerol + Water -> CMP + 2 proton + 1,2-dihexadecanoyl-sn-glycerol 3-phosphate  (cytosol)
   Genes: A1S5_RS21460 or WP_000708998.1

57. Phosphatidylglycerol synthase (n-C16:0), EC 2.7.8.5
   CDP-1,2-dihexadecanoylglycerol + Glycerol 3-phosphate -> CMP + proton + Phosphatidylglycerophosphate (dihexadecanoyl, n-C16:0)  (cytosol)
   Genes: A1S5_RS09485 or WP_001160187.1 or A1S5_RS00585 or A1S5_RS11865

58. phosphatidylglycerol phosphate phosphatase (n-C16:0), EC 3.1.3.27
   Water + Phosphatidylglycerophosphate (dihexadecanoyl, n-C16:0) -> Phosphatidylglycerol (dihexadecanoyl, n-C16:0) + hydrogenphosphate  (cytosol)
   Genes: (WP_000154049.1 or A1S5_RS17105) or (A1S5_RS12605 or WP_001256538.1)

59. Phosphatidylserine syntase (n-C16:0), EC 2.7.8.8
   CDP-1,2-dihexadecanoylglycerol + L-serine -> CMP + proton + phosphatidylserine (dihexadecanoyl, n-C16:0)  (cytosol)
   Genes: A1S5_RS06060

60. Phosphatidylserine decarboxylase (n-C16:0), EC 4.1.1.65
   proton + phosphatidylserine (dihexadecanoyl, n-C16:0) -> Carbon dioxide + phosphatidylethanolamine (dihexadecanoyl, n-C16:0)  (cytosol)
   Genes: A1S5_RS20240

61. 1-hexadecanoyl-sn-glycerol 3-phosphate O-acyltransferase (n-C16:0), EC 2.3.1.51
   1-hexadecanoyl-sn-glycerol 3-phosphate + Palmitoyl-ACP (n-C16:0ACP) -> acyl carrier protein + 1,2-dihexadecanoyl-sn-glycerol 3-phosphate  (cytosol)
   Genes: A1S5_RS03935 or WP_000965703.1

62. Lysophospholipase L1 (2-acylglycerophosphotidate, n-C16:0), EC 3.1.1.5
   1-hexadecanoyl-sn-glycerol 3-phosphate + Water -> Glycerol 3-phosphate + proton + Hexadecanoate (n-C16:0)  (cytosol)
   Genes: WP_000487654.1 or A1S5_RS22120

63. glycerol-3-phosphate acyltransferase (C16:1), EC 2.3.1.15
   Glycerol 3-phosphate + cis-hexadec-9-enoyl-[acyl-carrier protein] (n-C16:1) -> 1-hexadec-9-enoyl-sn-glycerol 3-phosphate + acyl carrier protein  (cytosol)
   Genes: (A1S5_RS20825 or WP_001272796.1) or (A1S5_RS13420 and A1S5_RS03760)

64. 1-hexadec-7-enoyl-sn-glycerol 3-phosphate O-acyltransferase (n-C16:1), EC 2.3.1.51
   1-hexadec-9-enoyl-sn-glycerol 3-phosphate + cis-hexadec-9-enoyl-[acyl-carrier protein] (n-C16:1) -> acyl carrier protein + 1,2-dihexadec-9-enoyl-sn-glycerol 3-phosphate  (cytosol)
   Genes: WP_000965703.1 or A1S5_RS03935

65. CDP-diacylglycerol synthetase (n-C16:1), EC 2.7.7.41
   CTP + proton + 1,2-dihexadec-9-enoyl-sn-glycerol 3-phosphate -> CDP-1,2-dihexadec-9-enoylglycerol + Diphosphate  (cytosol)
   Genes: A1S5_RS18320 or A1S5_RS11860 or A1S5_RS00580 or WP_000922446.1

66. CDP-Diacylglycerol pyrophostatase (n-C16:1), EC 3.6.1.26
   CDP-1,2-dihexadec-9-enoylglycerol + Water -> CMP + 2 proton + 1,2-dihexadec-9-enoyl-sn-glycerol 3-phosphate  (cytosol)
   Genes: A1S5_RS21460 or WP_000708998.1

67. Phosphatidylglycerol synthase (n-C16:1), EC 2.7.8.5
   CDP-1,2-dihexadec-9-enoylglycerol + Glycerol 3-phosphate -> CMP + proton + Phosphatidylglycerophosphate (dihexadec-9-enoyl, n-C16:1)  (cytosol)
   Genes: WP_001160187.1 or A1S5_RS09485 or A1S5_RS00585 or A1S5_RS11865

68. phosphatidylglycerol phosphate phosphatase (n-C16:1), EC 3.1.3.27
   Water + Phosphatidylglycerophosphate (dihexadec-9-enoyl, n-C16:1) -> Phosphatidylglycerol (dihexadec-9-enoyl, n-C16:1) + hydrogenphosphate  (cytosol)
   Genes: (WP_000154049.1 or A1S5_RS17105) or (A1S5_RS12605 or WP_001256538.1)

69. Phosphatidylserine syntase (n-C16:1), EC 2.7.8.8
   CDP-1,2-dihexadec-9-enoylglycerol + L-serine -> CMP + proton + phosphatidylserine (dihexadec-9-enoyl, n-C16:1)  (cytosol)
   Genes: A1S5_RS06060

70. Phosphatidylserine decarboxylase (n-C16:1), EC 4.1.1.65
   proton + phosphatidylserine (dihexadec-9-enoyl, n-C16:1) -> Carbon dioxide + phosphatidylethanolamine (dihexadec-9enoyl, n-C16:1)  (cytosol)
   Genes: A1S5_RS20240

71. Lysophospholipase L1 (2-acylglycerophosphotidate, n-C16:1), EC 3.1.1.5
   1-hexadec-9-enoyl-sn-glycerol 3-phosphate + Water -> Glycerol 3-phosphate + proton + Hexadecenoate (n-C16:1)  (cytosol)
   Genes: WP_000487654.1 or A1S5_RS22120

72. glycerol-3-phosphate acyltransferase (C18:0), EC 2.3.1.15
   Glycerol 3-phosphate + Octadecanoyl-ACP (n-C18:0ACP) -> 1-octadecanoyl-sn-glycerol 3-phosphate + acyl carrier protein  (cytosol)
   Genes: (A1S5_RS20825 or WP_001272796.1) or (A1S5_RS03760 and A1S5_RS13420)

73. stearoyl-1-acylglycerol-3-phosphate O-acyltransferase, EC 2.3.1.51
   1-octadecanoyl-sn-glycerol 3-phosphate + Stearoyl-CoA (n-C18:0CoA) -> Coenzyme A + 1,2-dioctadecanoyl-sn-glycerol 3-phosphate  (cytosol)
   Genes: WP_000965703.1 or A1S5_RS03935

74. CDP-diacylglycerol synthetase (n-C18:0), EC 2.7.7.41
   CTP + proton + 1,2-dioctadecanoyl-sn-glycerol 3-phosphate -> CDP-1,2-dioctadecanoylglycerol + Diphosphate  (cytosol)
   Genes: WP_000922446.1 or A1S5_RS18320 or A1S5_RS11860 or A1S5_RS00580

75. CDP-Diacylglycerol pyrophostatase (n-C18:0), EC 3.6.1.26
   CDP-1,2-dioctadecanoylglycerol + Water -> CMP + 2 proton + 1,2-dioctadecanoyl-sn-glycerol 3-phosphate  (cytosol)
   Genes: A1S5_RS21460 or WP_000708998.1

76. Phosphatidylglycerol synthase (n-C18:0), EC 2.7.8.5
   CDP-1,2-dioctadecanoylglycerol + Glycerol 3-phosphate -> CMP + proton + Phosphatidylglycerophosphate (dioctadecanoyl, n-C18:0)  (cytosol)
   Genes: A1S5_RS00585 or A1S5_RS11865 or WP_001160187.1 or A1S5_RS09485

77. phosphatidylglycerol phosphate phosphatase (n-C18:0), EC 3.1.3.27
   Water + Phosphatidylglycerophosphate (dioctadecanoyl, n-C18:0) -> Phosphatidylglycerol (dioctadecanoyl, n-C18:0) + hydrogenphosphate  (cytosol)
   Genes: (A1S5_RS17105 or WP_000154049.1) or (WP_001256538.1 or A1S5_RS12605)

78. Phosphatidylserine syntase (n-C18:0), EC 2.7.8.8
   CDP-1,2-dioctadecanoylglycerol + L-serine -> CMP + proton + phosphatidylserine (dioctadecanoyl, n-C18:0)  (cytosol)
   Genes: A1S5_RS06060

79. Phosphatidylserine decarboxylase (n-C18:0), EC 4.1.1.65
   proton + phosphatidylserine (dioctadecanoyl, n-C18:0) -> Carbon dioxide + phosphatidylethanolamine (dioctadecanoyl, n-C18:0)  (cytosol)
   Genes: A1S5_RS20240

80. 1-octadecanoyl-sn-glycerol 3-phosphate O-acyltransferase (n-C18:0), EC 2.3.1.51
   1-octadecanoyl-sn-glycerol 3-phosphate + Octadecanoyl-ACP (n-C18:0ACP) -> acyl carrier protein + 1,2-dioctadecanoyl-sn-glycerol 3-phosphate  (cytosol)
   Genes: A1S5_RS03935 or WP_000965703.1

81. Lysophospholipase L1 (2-acylglycerophosphotidate, n-C18:0), EC 3.1.1.5
   1-octadecanoyl-sn-glycerol 3-phosphate + Water -> Glycerol 3-phosphate + proton + octadecanoate (n-C18:0)  (cytosol)
   Genes: WP_000487654.1 or A1S5_RS22120

82. glycerol-3-phosphate acyltransferase (C18:1), EC 2.3.1.15
   Glycerol 3-phosphate + cis-octadec-11-enoyl-[acyl-carrier protein] (n-C18:1) -> 1-octadec-11-enoyl-sn-glycerol 3-phosphate + acyl carrier protein  (cytosol)
   Genes: (WP_001272796.1 or A1S5_RS20825) or (A1S5_RS03760 and A1S5_RS13420)

83. 1-octadec-7-enoyl-sn-glycerol 3-phosphate O-acyltransferase (n-C18:1), EC 2.3.1.51
   1-octadec-11-enoyl-sn-glycerol 3-phosphate + cis-octadec-11-enoyl-[acyl-carrier protein] (n-C18:1) -> acyl carrier protein + 1,2-dioctadec-11-enoyl-sn-glycerol 3-phosphate  (cytosol)
   Genes: WP_000965703.1 or A1S5_RS03935

84. CDP-diacylglycerol synthetase (n-C18:1), EC 2.7.7.41
   CTP + proton + 1,2-dioctadec-11-enoyl-sn-glycerol 3-phosphate -> CDP-1,2-dioctadec-11-enoylglycerol + Diphosphate  (cytosol)
   Genes: A1S5_RS18320 or A1S5_RS11860 or A1S5_RS00580 or WP_000922446.1

85. CDP-Diacylglycerol pyrophostatase (n-C18:1), EC 3.6.1.26
   CDP-1,2-dioctadec-11-enoylglycerol + Water -> CMP + 2 proton + 1,2-dioctadec-11-enoyl-sn-glycerol 3-phosphate  (cytosol)
   Genes: A1S5_RS21460 or WP_000708998.1

86. Phosphatidylglycerol synthase (n-C18:1), EC 2.7.8.5
   CDP-1,2-dioctadec-11-enoylglycerol + Glycerol 3-phosphate -> CMP + proton + Phosphatidylglycerophosphate (dioctadec-11-enoyl, n-C18:1)  (cytosol)
   Genes: A1S5_RS11865 or A1S5_RS00585 or A1S5_RS09485 or WP_001160187.1

87. phosphatidylglycerol phosphate phosphatase (n-C18:1), EC 3.1.3.27
   Water + Phosphatidylglycerophosphate (dioctadec-11-enoyl, n-C18:1) -> Phosphatidylglycerol (dioctadec-11-enoyl, n-C18:1) + hydrogenphosphate  (cytosol)
   Genes: (A1S5_RS17105 or WP_000154049.1) or (WP_001256538.1 or A1S5_RS12605)

88. Phosphatidylserine syntase (n-C18:1), EC 2.7.8.8
   CDP-1,2-dioctadec-11-enoylglycerol + L-serine -> CMP + proton + phosphatidylserine (dioctadec-11-enoyl, n-C18:1)  (cytosol)
   Genes: A1S5_RS06060

89. Phosphatidylserine decarboxylase (n-C18:1), EC 4.1.1.65
   proton + phosphatidylserine (dioctadec-11-enoyl, n-C18:1) -> Carbon dioxide + phosphatidylethanolamine (dioctadec-11-enoyl, n-C18:1)  (cytosol)
   Genes: A1S5_RS20240

90. Lysophospholipase L1 (2-acylglycerophosphotidate, n-C18:1), EC 3.1.1.5
   1-octadec-11-enoyl-sn-glycerol 3-phosphate + Water -> Glycerol 3-phosphate + proton + octadecenoate (n-C18:1)  (cytosol)
   Genes: WP_000487654.1 or A1S5_RS22120

91. anteisopentadecanoyl-glycerol-3-phosphate O-acyltransferase, EC 2.3.1.15
   fa4coa,Anteiso-C15:0 CoA Anteisopentadecanoyl-CoA + Glycerol 3-phosphate + proton -> 1-anteisopentadecanoyl-sn-glycerol 3-phosphate (12-methyl-tetradecanoyl, anteiso-C15) + Coenzyme A  (cytosol)
   Genes: (WP_001272796.1 or A1S5_RS20825) or (A1S5_RS13420 and A1S5_RS03760)

92. anteisopentadecanoyl-1-acylglycerol-3-phosphate O-acyltransferase, EC 2.3.1.51
   1-anteisopentadecanoyl-sn-glycerol 3-phosphate (12-methyl-tetradecanoyl, anteiso-C15) + fa4coa,Anteiso-C15:0 CoA Anteisopentadecanoyl-CoA -> Coenzyme A + proton + 1,2-dianteisopentadecanoyl-sn-glycerol 3-phosphate (12-methyl-tetradecanoyl, anteiso-C15)  (cytosol)
   Genes: WP_000965703.1 or A1S5_RS03935

93. anteisopentadecanoyl-phosphatidate cytidylyltransferase, EC 2.7.7.41
   CTP + proton + 1,2-dianteisopentadecanoyl-sn-glycerol 3-phosphate (12-methyl-tetradecanoyl, anteiso-C15) -> CDP-1,2-dianteisopentadecanoylglycerol (12-methyl-tetradecanoyl, anteiso-C15) + Diphosphate  (cytosol)
   Genes: A1S5_RS18320 or A1S5_RS11860 or A1S5_RS00580 or WP_000922446.1

94. anteisopentadecanoyl-CDPdiacylglycerolsn-glycerol-3-phosphate 3-phosphatidyltransferase, EC 2.7.8.5
   CDP-1,2-dianteisopentadecanoylglycerol (12-methyl-tetradecanoyl, anteiso-C15) + Glycerol 3-phosphate -> CMP + proton + Phosphatidylglycerophosphate (12-methyl-tetradecanoyl, anteiso-C15)  (cytosol)
   Genes: A1S5_RS11865 or A1S5_RS00585 or WP_001160187.1 or A1S5_RS09485

95. anteisopentadecanoyl-Phosphatidylglycerophosphate phosphohydrolase, EC 3.1.3.27
   Water + Phosphatidylglycerophosphate (12-methyl-tetradecanoyl, anteiso-C15) -> Phosphatidylglycerol (12-methyl-tetradecanoyl, anteiso-C15) + hydrogenphosphate  (cytosol)
   Genes: (WP_000154049.1 or A1S5_RS17105) or (WP_001256538.1 or A1S5_RS12605)

96. anteisopentadecanoyl-CDPdiacylglycerol-serine O-phosphatidyltransferase, EC 2.7.8.8
   CDP-1,2-dianteisopentadecanoylglycerol (12-methyl-tetradecanoyl, anteiso-C15) + L-serine -> CMP + proton + Phosphatidylserine (12-methyl-tetradecanoyl, anteiso-C15)  (cytosol)
   Genes: A1S5_RS06060

97. anteisopentadecanoyl-phosphatidylserine decarboxylase, EC 4.1.1.65
   proton + Phosphatidylserine (12-methyl-tetradecanoyl, anteiso-C15) -> Carbon dioxide + Phosphatidylethanolamine (12-methyl-tetradecanoyl, anteiso-C15)  (cytosol)
   Genes: A1S5_RS20240

98. anteisoheptadecanoyl-glycerol-3-phosphate O-acyltransferase, EC 2.3.1.15
   fa12coa,Anteiso-C17:0 CoA Anteisoheptadecanoyl-CoA + Glycerol 3-phosphate -> 1-anteisoheptadecanoyl-sn-glycerol 3-phosphate (14-methyl-hexadecanoyl, anteiso-C17) + Coenzyme A  (cytosol)
   Genes: (A1S5_RS20825 or WP_001272796.1) or (A1S5_RS13420 and A1S5_RS03760)

99. anteisoheptadecanoyl-1-acylglycerol-3-phosphate O-acyltransferase, EC 2.3.1.51
   1-anteisoheptadecanoyl-sn-glycerol 3-phosphate (14-methyl-hexadecanoyl, anteiso-C17) + fa12coa,Anteiso-C17:0 CoA Anteisoheptadecanoyl-CoA -> Coenzyme A + 1,2-dianteisoheptadecanoyl-sn-glycerol 3-phosphate (14-methyl-hexadecanoyl, anteiso-C17)  (cytosol)
   Genes: WP_000965703.1 or A1S5_RS03935

100. anteisoheptadecanoyl-phosphatidate cytidylyltransferase, EC 2.7.7.41
   CTP + proton + 1,2-dianteisoheptadecanoyl-sn-glycerol 3-phosphate (14-methyl-hexadecanoyl, anteiso-C17) -> CDP-1,2-dianteisoheptadecanoylglycerol (14-methyl-hexadecanoyl, anteiso-C17) + Diphosphate  (cytosol)
   Genes: WP_000922446.1 or A1S5_RS00580 or A1S5_RS11860 or A1S5_RS18320

101. anteisoheptadecanoyl-CDPdiacylglycerolsn-glycerol-3-phosphate 3-phosphatidyltransferase, EC 2.7.8.5
   CDP-1,2-dianteisoheptadecanoylglycerol (14-methyl-hexadecanoyl, anteiso-C17) + Glycerol 3-phosphate -> CMP + proton + Phosphatidylglycerophosphate (14-methyl-hexadecanoyl, anteiso-C17)  (cytosol)
   Genes: A1S5_RS00585 or A1S5_RS11865 or WP_001160187.1 or A1S5_RS09485

102. anteisoheptadecanoyl-Phosphatidylglycerophosphate phosphohydrolase, EC 3.1.3.27
   Water + Phosphatidylglycerophosphate (14-methyl-hexadecanoyl, anteiso-C17) -> Phosphatidylglycerol (14-methyl-hexadecanoyl, anteiso-C17) + hydrogenphosphate  (cytosol)
   Genes: (WP_000154049.1 or A1S5_RS17105) or (A1S5_RS12605 or WP_001256538.1)

103. anteisoheptadecanoyl-CDPdiacylglycerol-serine O-phosphatidyltransferase, EC 2.7.8.8
   CDP-1,2-dianteisoheptadecanoylglycerol (14-methyl-hexadecanoyl, anteiso-C17) + L-serine -> CMP + proton + Phosphatidylserine (14-methyl-hexadecanoyl, anteiso-C17)  (cytosol)
   Genes: A1S5_RS06060

104. anteisoheptadecanoyl-phosphatidylserine decarboxylase, EC 4.1.1.65
   proton + Phosphatidylserine (14-methyl-hexadecanoyl, anteiso-C17) -> Carbon dioxide + Phosphatidylethanolamine (14-methyl-hexadecanoyl, anteiso-C17)  (cytosol)
   Genes: A1S5_RS20240

Subsystem: Glycerophospholipid metabolism